One subsystem of 147 (SBRG/bigg_models), a genome-scale metabolic model of an organism or community that the file does not name: 14 reactions and 21 genes.

1. Fumarate reductase, EC 1.3.99.1
   Fumarate + 2-Demethylmenaquinol 8 -> Succinate + 2-Demethylmenaquinone 8  (cytosol)
   Genes: ECSF_4041 and ECSF_4042 and ECSF_4043 and ECSF_4044

2. Succinyl-CoA synthetase (ADP-forming), EC 6.2.1.5
   CoA + ATP + Succinate <-> Succinyl-CoA + Phosphate + ADP  (cytosol)
   Genes: ECSF_0660 and ECSF_0661

3. Fumarase, EC 4.2.1.2
   Fumarate + H2O <-> L-Malate  (cytosol)
   Genes: ECSF_1473 or ECSF_1473 or ECSF_1472

4. Malate dehydrogenase, EC 1.1.1.299, 1.1.1.37
   L-Malate + NAD+ <-> NADH + Oxaloacetate + H+  (cytosol)
   Genes: ECSF_3060

5. Citrate synthase, EC 2.3.3.1, 2.3.3.16, 2.3.3.3
   H2O + Oxaloacetate + Acetyl-CoA -> CoA + H+ + Citrate  (cytosol)
   Genes: ECSF_0653

6. Aconitase (half-reaction A, Citrate hydro-lyase), EC 4.2.1.3
   Citrate <-> cis-Aconitate + H2O  (cytosol)
   Genes: ECSF_0131 or ECSF_1258

7. Aconitase (half-reaction B, Isocitrate hydro-lyase), EC 4.2.1.3
   cis-Aconitate + H2O <-> Isocitrate  (cytosol)
   Genes: ECSF_0131 or ECSF_1258

8. Isocitrate dehydrogenase (NADP), EC 1.1.1.42
   NADP+ + Isocitrate <-> NADPH + CO2 + 2-Oxoglutarate  (cytosol)
   Genes: ECSF_1036

9. 2-Oxogluterate dehydrogenase, EC 1.2.1.52, 1.2.4.2, 1.8.1.4
   CoA + 2-Oxoglutarate + NAD+ -> NADH + CO2 + Succinyl-CoA  (cytosol)
   Genes: ECSF_0129 and ECSF_0658 and ECSF_0659

10. Citrate lyase, EC 4.1.3.6
   Citrate -> Acetate + Oxaloacetate  (cytosol)
   Genes: (ECSF_0555 and ECSF_0556 and ECSF_0557) and ECSF_0554

11. Malate oxidase, EC 1.1.5.4
   O2 + L-Malate <-> Oxaloacetate + Hydrogen peroxide  (cytosol)

12. Malate dehydrogenase (ubiquinone 8 as acceptor)
   L-Malate + Ubiquinone-8 -> Oxaloacetate + Ubiquinol-8  (cytosol)
   Genes: ECSF_2092

13. Malate dehydrogenase (menaquinone 8 as acceptor)
   L-Malate + Menaquinone 8 -> Menaquinol 8 + Oxaloacetate  (cytosol)
   Genes: ECSF_2092

14. Fumarate reductase
   Fumarate + Menaquinol 8 -> Succinate + Menaquinone 8  (cytosol)
   Genes: ECSF_4041 and ECSF_4042 and ECSF_4043 and ECSF_4044

Subsystem: Citric Acid Cycle